# Sulfur cycle - Puccinia triticina (wheat leaf rust)
KEGG pathway ptrc01320
Organism: Puccinia triticina (wheat leaf rust) (Eukaryotes > Fungi > Basidiomycetes > Pucciniomycetes)
Genes are placed on KEGG's reference pathway by orthology. The organism may not use every step.
Class: Pathway map

## Reactions
  Hydrogen sulfide => L-Cysteine. O-Acetyl-L-serine + Hydrogen sulfide <=> L-Cysteine + Acetate (R00897, EC 2.5.1.47). Catalysed by cysteine synthase: PtA15_12A293, PtA15_12A297, PtA15_13A219.
